A KEGG organism pathway
Organism: Chlamydia trachomatis G/SotonG1 (Prokaryotes > Bacteria > Chlamydiota > Chlamydia)
The steps and any description are KEGG's general ones. This genome's genes are matched to them by orthology.

Reactions
  Thiamin diphosphate + 2-Oxobutanoate => 2-(alpha-Hydroxypropyl)thiamine diphosphate. 2-Oxobutanoate + Thiamin diphosphate <=> 2-(alpha-Hydroxypropyl)thiamine diphosphate + CO2 (R10996, EC 1.2.4.4). Catalysed by 2-oxoisovalerate dehydrogenase E1 component: SOTONG1_00357.
  2-(alpha-Hydroxypropyl)thiamine diphosphate + Enzyme N6-(lipoyl)lysine <=> Enzyme N6-(S-propyldihydrolipoyl)lysine + Thiamin diphosphate (R10997, EC 1.2.4.4). Catalysed by 2-oxoisovalerate dehydrogenase E1 component: SOTONG1_00357.
  Enzyme N6-(dihydrolipoyl)lysine => Enzyme N6-(lipoyl)lysine. Enzyme N6-(dihydrolipoyl)lysine + NAD+ <=> Enzyme N6-(lipoyl)lysine + NADH + H+ (R07618, EC 1.8.1.4). Catalysed by dihydrolipoyl dehydrogenase: SOTONG1_00591.
  Acetyl-CoA => Malonyl-CoA. ATP + Acetyl-CoA + HCO3- <=> ADP + Orthophosphate + Malonyl-CoA (R00742, EC 6.4.1.2). Catalysed by acetyl-CoA carboxylase, biotin carboxylase subunit: SOTONG1_00125; acetyl-CoA carboxylase carboxyl transferase subunit alpha: SOTONG1_00274; acetyl-CoA carboxylase carboxyl transferase subunit beta: SOTONG1_00302; acetyl-CoA carboxylase biotin carboxyl carrier protein: SOTONG1_00124.
  Succinate <=> Succinyl-CoA. ATP + Succinate + CoA <=> ADP + Orthophosphate + Succinyl-CoA (R00405, EC 6.2.1.5). Catalysed by succinyl-CoA synthetase alpha subunit: SOTONG1_00879; succinyl-CoA synthetase beta subunit: SOTONG1_00878.

Name of this pathway: Propanoate metabolism - Chlamydia trachomatis G/SotonG1
KEGG pathway ctrg00640
Class: Metabolism > Carbohydrate metabolism
